Arachidonic acid metabolism in Pseudomonas mendocina (strain ymp)
Subsystem of Path2Models BMID000000140795, a genome-scale metabolic model of Pseudomonas mendocina (strain ymp). It holds 4 reactions and 8 genes.
The model assigns no subsystems; reactions are grouped by the KEGG pathway of their KEGG reaction, so a group may be only a fragment of its pathway. Arrows are two-way because the pipeline did not curate directions.

reaction | equation | compartment | EC | gene rule | PMID
Glutathione: 15-HPETE oxidoreductase | 15(S)-HPETE(1-) + 2 glutathione <=> glutathione disulfide(2-) + H2O + 15(S)-HETE(1-) | intracellular | 1.11.1.9 | Pmen_1762 or Pmen_1909 or Pmen_3641 | -
Glutathione: 5-HPETE oxidoreductase | 2 glutathione + 5(S)-HPTE <=> glutathione disulfide(2-) + H2O + 5-hydroxy-6E,8Z,11Z,14Z-icosatetraenoate | intracellular | 1.11.1.9 | Pmen_1762 or Pmen_1909 or Pmen_3641 | -
(5-Glutamyl)-peptide:amino-acid 5-glutamyltransferase | H(+) + an L-amino acid + leukotriene C4 <=> 5-L-glutamyl amino acid + leukotriene D4 | intracellular | 2.3.2.2 | Pmen_3832 or Pmen_4193 or MetaCyc_GHR6_3895_MONOMER or MetaCyc_GHR6_4266_MONOMER | -
R05055 | H2O + leukotriene D4 <=> leukotriene E4(1-) + glycine | intracellular | 2.3.2.-, 2.3.2.2, 3.4.13.19, 3.4.14.6 | MetaCyc_GHR6_497_MONOMER | -